AGORA2 Escherichia coli O104 H4 str 11 4632 C2, a genome-scale metabolic model of Escherichia coli O104 H4 str 11 4632 C2: subsystems with one or two reactions

Toluene degradation
1. (3S)-3-Hydroxyacyl-CoA:NAD+ oxidoreductase (3HACOAOR)
   (Hydroxymethylphenyl)succinyl-CoA + Nicotinamide adenine dinucleotide <=> Benzoylsuccinyl-CoA + proton + Nicotinamide adenine dinucleotide - reduced  (cytosol)
   Genes: EULG_RS03960 or EULG_RS20160
2. 4-Carboxymethyl-4-methylbut-2-en-1,4-olide methylmutase (CMMBMM)
   4-Methylmuconolactone <=> 3-Methylmuconolactone  (cytosol)
   Genes: WP_001295318.1

Carbon fixation pathways in prokaryotes
1. 3-Hydroxypropionyl-CoA hydro-lyase (3HPCOAHL)
   3-hydroxypropanoyl-CoA(4-) <=> Water + acryloyl-CoA(4-)  (cytosol)
   Genes: (EULG_RS03960 or EULG_RS20160) or (WP_001069467.1 or EULG_RS06735)

Glycine, serine and threonine metabolism
1. 2-Aminobut-2-enoate aminohydrolase (spontaneous) (ABAH)
   2-Aminobut-2-enoate + Water <=> 2-Oxobutanoate + Ammonium  (cytosol)
   Genes: EULG_RS06070

Ether lipid metabolism
1. Acyl-CoA:1-O-alk-1-enyl-glycero-3-phosphocholine 2-O-acyltransferase (AGPCAT)
   Acyl coenzyme A + 1-Alkenylglycerophosphocholine <=> Choline plasmalogen + Coenzyme A + proton  (cytosol)
   Genes: WP_001213855.1

Atrazine degradation
1. biuret amidohydrolase (BUAMDH)
   Biuret + Water <=> Allophanate + Ammonium  (cytosol)
   Genes: EULG_RS23315 or WP_000114984.1
2. Biuret amidohydrolase (BURTADH)
   Biuret + Water + proton <=> Carbon dioxide + Ammonium + Urea  (cytosol)
   Genes: EULG_RS23315 or WP_000114984.1

Transport, extracellular
1. Benzamide diffusion extracellular to periplasm (BZAMtex)
   Benzamide [extracellular space] <=> Benzamide [periplasm]

C5-branched dibasic acid metabolism
1. (3S)-citryl-CoA oxaloacetate-lyase (acetyl-CoA-forming) (CCOAOAAL)
   (3S)-Citryl-CoA <=> Acetyl-CoA + proton + Oxaloacetate  (cytosol)
   Genes: EULG_RS10965 or WP_000478702.1

Oxidative phosphorylation
1. Cytochrome c peroxidase (CCP), EC 1.11.1.5
   2 Ferrocytochrome C + Hydrogen peroxide + 2 proton => 2 Ferricytochrome c + 2 Water  (cytosol)
   Genes: WP_000784821.1
2. Inorganic Diphosphatase (PPA), EC 3.6.1.1
   Water + Diphosphate => proton + 2 hydrogenphosphate  (cytosol)
   Genes: EULG_RS18090 or WP_000055072.1

Biosynthesis of siderophore group nonribosomal peptides
1. isochorismatase (ICHORT), EC 3.3.2.1
   Water + Isochorismate => 2,3-Dihydro-2,3-dihydroxybenzoate + Pyruvate  (cytosol)
   Genes: EULG_RS14355 or WP_001007142.1
2. 2,3-dihydro-2,3-dihydroxybenzoate dehydrogenase (DHBD), EC 1.3.1.28
   2,3-Dihydro-2,3-dihydroxybenzoate + Nicotinamide adenine dinucleotide <=> 2,3-Dihydroxybenzoate + proton + Nicotinamide adenine dinucleotide - reduced  (cytosol)
   Genes: EULG_RS14350

Polyketide sugar unit biosynthesis
1. CDP-4-dehydro-3,6-dideoxy-D-glucose:NAD+ 3-oxydoreductase (DHDDOGOR)
   CDP-4-dehydro-3-6-dideoxy-D-glucose + Water + Nicotinamide adenine dinucleotide <=> CDP-4-dehydro-6-deoxy-D-glucose + proton + Nicotinamide adenine dinucleotide - reduced  (cytosol)
   Genes: WP_000667068.1
2. CDP-4-dehydro-3,6-dideoxy-D-glucose:NADP+ 3-oxydoreductase (DHDGOR)
   CDP-4-dehydro-3-6-dideoxy-D-glucose + Water + Nicotinamide adenine dinucleotide phosphate <=> CDP-4-dehydro-6-deoxy-D-glucose + proton + Nicotinamide adenine dinucleotide phosphate - reduced  (cytosol)
   Genes: WP_000667068.1

Nicotine degradation
1. 2,3-Dimethylmalate pyruvate-lyase (DMMPL)
   2,3-Dimethylmalate <=> Propionate + Pyruvate  (cytosol)
   Genes: WP_000639996.1
2. Methylitaconate delta2-delta3-isomerase (MACNTDI)
   Methylitaconate <=> 2,3-Dimethylmaleate  (cytosol)
   Genes: WP_000151588.1

Primary amine metabolism
1. NADH:trimethylamine-N-oxide oxidoreductase, irreversible (FTMAORi)
   Flavin adenine dinucleotide oxidized + Water + trimethylamine => Flavin adenine dinucleotide reduced + proton + Trimethylamine N-oxide  (cytosol)
   Genes: EULG_RS06290 or EULG_RS12135
2. NADH:trimethylamine-N-oxide oxidorductase, irreversible (NTMAORi)
   2 proton + Nicotinamide adenine dinucleotide - reduced + Trimethylamine N-oxide => Water + Nicotinamide adenine dinucleotide + trimethylamine  (cytosol)
   Genes: EULG_RS06290 or EULG_RS12135

Diterpenoid biosynthesis
1. (Gibberellin-9),2-oxoglutarate:oxygen oxidoreductase (3beta-hydroxylating) (G92OGLUOR)
   2-Oxoglutarate + Gibberellin A9 + O2 <=> Carbon dioxide + Gibberellin A4 + Succinate  (cytosol)
   Genes: WP_000004044.1
2. (Gibberellin-20),2-oxoglutarate:oxygen oxidoreductase (3beta-hydroxylating) (GOGOR)
   2-Oxoglutarate + Gibberellin 20 + O2 => Carbon dioxide + Gibberellin 1 + Succinate  (cytosol)
   Genes: WP_000004044.1

Heparan sulfate degradation
1. B-galactosidase (Lactulose) (GALASE_LACTL)
   Water + Lactulose => D-Fructose + D-Galactose  (cytosol)
   Genes: 1068618.3.186_12.peg or 1068618.3.2058_12.peg

tRNA Charging
1. glutamyl-tRNA reductase (GLUTRR), EC 1.2.1.70
   L-Glutamyl-tRNA(Glu) + proton + Nicotinamide adenine dinucleotide phosphate - reduced => L-Glutamate 1-semialdehyde + Nicotinamide adenine dinucleotide phosphate + tRNA (Glu)  (cytosol)
   Genes: WP_000173200.1 or EULG_RS10510
2. Glutamyl-tRNA synthetase (GLUTRS), EC 6.1.1.17
   ATP + L-glutamate + tRNA (Glu) => AMP + L-Glutamyl-tRNA(Glu) + Diphosphate  (cytosol)
   Genes: EULG_RS03560

Glycosphingolipid metabolism
1. Beta-Galactosidase (HMR_0819), EC 3.2.1.23
   gibberellin A1(1-) + Water => GA2 + D-Galactose  (cytosol)
   Genes: EULG_RS15455

Arachidonic acid metabolism
1. Glutathione Peroxidase (HMR_0960), EC 1.11.1.9
   5(S)-HPETE(1-) + 2 Reduced glutathione => 5(S)-HETE + Oxidized glutathione + Water  (cytosol)
   Genes: WP_001154183.1 or EULG_RS07680

Bile acid synthesis
1. Propanoyl Coenzyme A C-Acyltransferase cytosolic (HMR_1710c)
   3a,7a-Dihydroxy-5b-24-oxocholestanoyl-CoA + Coenzyme A => chenodeoxycholoyl coenzyme a + Propanoyl-CoA  (cytosol)
   Genes: WP_001386606.1 or EULG_RS15465
2. Alcohol Dehydrogenase Bile Acid Biosynthesis (r0739)
   Nicotinamide adenine dinucleotide + 5beta-cholestane-3alpha,7alpha,26-triol <=> proton + Nicotinamide adenine dinucleotide - reduced + 3alpha,7alpha-dihydroxy-5beta-cholestan-26-al  (cytosol)
   Genes: EULG_RS17885 or WP_001386983.1 or WP_000061766.1 or EULG_RS19995 or WP_000737352.1 or EULG_RS10360 or EULG_RS28275 or EULG_RS09085 or EULG_RS15545 or EULG_RS21710

Taurine and hypotaurine metabolism
1. 3-Sulfoalanine Carboxy-Lyase (LCYSTCBOXL), EC 4.1.1.15, 4.1.1.29
   L-cysteate(1-) + proton => Carbon dioxide + Taurine  (cytosol)
   Genes: WP_001295380.1 or WP_000978647.1
2. L-arginine:taurine amidinotransferase (TAUAT)
   L-arginine + Taurine <=> Ornithine + Taurocyamine  (cytosol)
   Genes: EULG_RS13000 or WP_000130189.1 or EULG_RS03290 or EULG_RS17170 or EULG_RS19645

Histone phosphorylation
1. [Protein]-L-serine epimerase (LSERE)
   Protein serine <=> [Protein]-D-serine  (cytosol)
   Genes: EULG_RS19535 or WP_000201827.1
2. ATP:protein-L-histidine N(pi)-phosphotransferase (PHPT)
   ATP + Protein histidine => ADP + proton + Protein N-pros-phosphohistidine  (cytosol)
   Genes: WP_000095707.1 or EULG_RS04185 or EULG_RS24130

Limonene and pinene degradation
1. cis-2-Methyl-5-isopropylhexa-2,5-dienal dehydrogenase (MIPHDDH)
   cis-2-Methyl-5-isopropylhexa-2,5-dienal + Water + Nicotinamide adenine dinucleotide <=> cis-2-Methyl-5-isopropylhexa-2,5-dienoic acid + 2 proton + Nicotinamide adenine dinucleotide - reduced  (cytosol)
   Genes: WP_000799956.1 or WP_001289162.1 or EULG_RS22630
2. trans-2-Methyl-5-isopropylhexa-2,5-dienal dehydrogenase (TMIPHDH)
   Water + Nicotinamide adenine dinucleotide + trans-2-Methyl-5-isopropylhexa-2,5-dienal <=> 2 proton + Nicotinamide adenine dinucleotide - reduced + trans-2-Methyl-5-isopropylhexa-2,5-dienoic acid  (cytosol)
   Genes: EULG_RS22630 or WP_001289162.1 or WP_000799956.1

Naphthalene degradation
1. Spore photoproduct lyase (EC 4.1.99.-) (NP2MSUCCS)
   2-Methylnaphthalene + Fumarate => Naphthyl-2-methyl-succinic acid  (cytosol)
   Genes: WP_001076997.1
2. Acetyl-CoA:acetoacetyl-CoA transferase, alpha subunit (EC 2.8.3.8) (SNCOAT), EC 2.8.3.-
   Naphthyl-2-methyl-succinic acid + Succinyl-CoA <=> Naphthyl-2-methyl-succinyl-CoA + Succinate  (cytosol)
   Genes: EULG_RS07760 and EULG_RS07760

D-Arginine and D-ornithine metabolism
1. Ornithine racemase (ORNR)
   Ornithine <=> D-ornithinium(1+)  (cytosol)
   Genes: EULG_RS03960 or EULG_RS20160

Cyanoamino acid metabolism
1. (Z)-phenylacetaldehyde-oxime hydro-lyase (PACALDOHL)
   (Z)-Phenylacetaldehyde oxime <=> Benzyl cyanide + Water  (cytosol)
   Genes: WP_000197840.1 or EULG_RS19105 or EULG_RS10615

CoA catabolism
1. (R)-Pantetheine Amidohydrolase (PNTEH), EC 3.5.1.92
   Water + pantetheine => cysteaminium + (R)-Pantothenate  (cytosol)
   Genes: WP_000368485.1 or EULG_RS07270
2. ATP:Pantothenate 4-Phosphotransferase (r0679), EC 2.7.1.33
   N-[(R)-pantothenoyl]-L-cysteinate + ATP <=> N-((R)-4-Phosphopantothenoyl)-L-cysteine + ADP + proton  (cytosol)
   Genes: EULG_RS19505

Lipoate metabolism
1. RE1944 (RE1944C), EC 2.3.1.65
   ATP + Lipoate <=> lipoyl-AMP(1-) + Diphosphate  (cytosol)
   Genes: EULG_RS17285 or EULG_RS17280

Carbon fixation in photosynthetic organisms
1. Sedoheptulose 1,7-bisphosphate 1-phosphohydrolase (S17BPH)
   Water + Sedoheptulose 1,7-bisphosphate => hydrogenphosphate + Sedoheptulose 7-phosphate  (cytosol)
   Genes: EULG_RS05445

Isoquinoline alkaloid biosynthesis
1. S-Adenosyl-L-methionine:unsaturated-phospholipid methyltransferase (SALMMT)
   S-Adenosyl-L-methionine + Phospholipid olefinic fatty acid <=> S-Adenosyl-L-homocysteine + proton + Phospholipid methylene fatty acid  (cytosol)
   Genes: EULG_RS20215